Pseudomonas_aeruginosa_W91453_SEED_model (liaochen1988/Source_code_for_Pseudomonas_Metabolomics_Paper): Phenylalanine metabolism
Organism: Pseudomonas aeruginosa
9 reactions and 21 genes.
The model file names no subsystems; reactions are grouped by the subsystem or pathway that their identifiers have in BiGG, VMH, KEGG or MetaCyc, so a group may be only a fragment of its pathway.

- H2O + H+ + 2-Phenylacetamide <-> NH3 + PACT in the cytosol_0. 2-phenylacetamide amidohydrolase (EC 3.5.1.4), encoded by fig|287.6639.peg.1734 or fig|287.6639.peg.1305 or fig|287.6639.peg.1514.
- H2O + NAD + alpha-Tolualdehyde <-> NADH + H+ + PACT in the cytosol_0. Phenylacetaldehyde:NAD+ oxidoreductase (EC 1.2.1.39, 1.2.1.5), encoded by fig|287.6639.peg.930.
- NAD + CoA + Acetaldehyde <-> NADH + Acetyl-CoA + H+ in the cytosol_0. acetaldehyde:NAD+ oxidoreductase (CoA-acetylating) (EC 1.2.1.10), encoded by fig|287.6639.peg.3684.
- O2 + L-Phenylalanine + Tetrahydrobiopterin -> H2O + L-Tyrosine + Dihydrobiopterin in the cytosol_0. L Phenylalanine tetrahydrobiopterin oxygen oxidoreductase 4 hydroxylating (EC 1.14.16.1), encoded by fig|287.6639.peg.4857.
- L-Phenylalanine + H+ -> CO2 + Phenethylamine in the cytosol_0. L phenylalanine carboxy lyase phenylethylamine forming (EC 4.1.1.28, 4.1.1.53), encoded by fig|287.6639.peg.1425.
- NAD + 4 H+ + (3S)-3-Hydroxyadipyl-CoA <-> NADH + 3-Oxoadipyl-CoA in the cytosol_0. (S)-3-hydroxyacyl-CoA:NAD+ oxidoreductase (EC 1.1.1.157, 1.1.1.35), encoded by ((fig|287.6639.peg.4076 or fig|287.6639.peg.2095 or fig|287.6639.peg.6393 or fig|287.6639.peg.3961 or fig|287.6639.peg.3021) and unknown gene) or (fig|287.6639.peg.4076 or fig|287.6639.peg.2095 or fig|287.6639.peg.3961 or fig|287.6639.peg.3021 or fig|287.6639.peg.6393).
- L-Phenylalanine <-> NH3 + (E)-Cinnamate in the cytosol_0. L phenylalanine ammonia lyase trans cinnamate forming (EC 4.3.1.24, 4.3.1.25, 4.3.1.5), encoded by fig|287.6639.peg.6233 or fig|287.6639.peg.6228.
- 2-Oxoglutarate + L-Phenylalanine <-> L-Glutamate + Phenylpyruvate in the cytosol_0. L-Phenylalanine:2-oxoglutarate aminotransferase (EC 2.6.1.1, 2.6.1.5, 2.6.1.57), encoded by fig|287.6639.peg.1967 or (fig|287.6639.peg.1949 and fig|287.6639.peg.5434) or fig|287.6639.peg.3046 or (fig|287.6639.peg.4859 or fig|287.6639.peg.1967).
- O2 + Phenylpyruvate -> CO2 + 2-Hydroxyphenylacetate in the cytosol_0. Phenylpyruvate:oxygen oxidoreductase (hydroxylating,decarboxylating) (EC 1.13.11.27), encoded by (fig|287.6639.peg.266 or fig|287.6639.peg.4864) or (fig|287.6639.peg.266 or fig|287.6639.peg.4864).

Genes: fig|287.6639.peg.1734, fig|287.6639.peg.1305, fig|287.6639.peg.1514, fig|287.6639.peg.3684, fig|287.6639.peg.266, fig|287.6639.peg.4864, fig|287.6639.peg.4857, fig|287.6639.peg.1425, fig|287.6639.peg.4076, fig|287.6639.peg.2095, fig|287.6639.peg.6393, fig|287.6639.peg.3961, fig|287.6639.peg.3021, fig|287.6639.peg.930, fig|287.6639.peg.6233, fig|287.6639.peg.6228, fig|287.6639.peg.1967, fig|287.6639.peg.1949, fig|287.6639.peg.5434, fig|287.6639.peg.3046, fig|287.6639.peg.4859